Model Exported from COBRA Toolbox (emilpaulitz/PCM): MetaCyc:inosine-5'-phosphate biosynthesis II
Organism: an organism or community that the file does not name
8 reactions and 5 genes.

- 5-Aminoimidazole ribonucleotide + CO2, carbon dioxide + 0.209747 prot_G00587 → H+, proton + 5-amino-1-(5-phosphonato-D-ribosyl)imidazolium-4-carboxylate in the chloroplast. PIMCAR carboxy-lyase (EC 4.1.1.21), encoded by ATSus_1_2G36620.
- H+, proton + 5-amino-1-(5-phosphonato-D-ribosyl)imidazolium-4-carboxylate + 0.209747 prot_G00587 → 5-Aminoimidazole ribonucleotide + CO2, carbon dioxide in the chloroplast. 1-(5-phospho-D-ribosyl)-5-amino-4-imidazolecarboxylate carboxy-lyase (EC 4.1.1.21), encoded by ATSus_1_2G36620.
- 5-Aminoimidazole ribonucleotide + CO2, carbon dioxide + 0.209747 prot_G00587 → H+, proton + 5-amino-1-(5-phosphonato-D-ribosyl)imidazolium-4-carboxylate in the chloroplast. 1-(5-phospho-D-ribosyl)-5-amino-4-imidazolecarboxylate carboxy-lyase (reversible) (EC 4.1.1.21), encoded by ATSus_1_2G36620.
- Adenosine 5-triphosphate + Aspartate + 5-amino-1-(5-phosphonato-D-ribosyl)imidazolium-4-carboxylate + 0.138602 prot_G00822 → Adenosine 5-diphosphate + Orthophosphate + 2 H+, proton + (2S)-2-[5-amino-1-(5-O-phosphonato-beta-D-ribosyl)imidazole-4-carboxamido]succinate in the chloroplast. SAICAR synthetase (EC 6.3.2.6), encoded by ATSus_1_3G30360.
- (2S)-2-[5-amino-1-(5-O-phosphonato-beta-D-ribosyl)imidazole-4-carboxamido]succinate + 1.82533 prot_G00345 → 5-amino-1-(5-phospho-D-ribosyl)imidazole-4-carboxamide + Fumarate in the chloroplast. 1-(5'-phosphoribosyl)-5-amino-4-(N-succinocarboxamide)-imidazole AMP-lyase (EC 4.3.2.2), encoded by ATSus_1_1G41520.
- (2S)-2-[5-amino-1-(5-O-phosphonato-beta-D-ribosyl)imidazole-4-carboxamido]succinate + 1.85419 prot_G01046 → 5-amino-1-(5-phospho-D-ribosyl)imidazole-4-carboxamide + Fumarate in the chloroplast. 1-(5'-phosphoribosyl)-5-amino-4-(N-succinocarboxamide)-imidazole AMP-lyase (EC 4.3.2.2), encoded by ATSus_1_4G25750.
- H2O, water + Inosine 5-Monophosphate + 1.74832 prot_G00649 → 5-Formamidoimidazole-4-carboxamide ribotide in the chloroplast. IMP 1,2-hydrolase (decyclizing) (EC 3.5.4.10), encoded by ATSus_1_2G34090.
- 5-Formamidoimidazole-4-carboxamide ribotide + 1.74832 prot_G00649 → H2O, water + Inosine 5-Monophosphate in the chloroplast. IMP 1,2-hydrolase (decyclizing) (reversible) (EC 3.5.4.10), encoded by ATSus_1_2G34090.